Valine, leucine and isoleucine degradation in Firmicutes bacterium CAG:341 (metagenomic species pangenome msp_0709)
Subsystem of Gut microbiome atlas model msp_0709, a genome-scale metabolic model of Firmicutes bacterium CAG:341 (metagenomic species pangenome msp_0709). It holds 7 reactions.
The model file names no subsystems; reactions are grouped by the subsystem or pathway that their identifiers have in BiGG, VMH, KEGG or MetaCyc, so a group may be only a fragment of its pathway.

- 2-Oxoglutarate + L-Leucine ⇌ L-Glutamate + 4MOP in the cytosol. L-Leucine:2-oxoglutarate aminotransferase (EC 2.6.1.42, 2.6.1.6, 2.6.1.67), no gene assigned.
- 2-Oxoglutarate + L-Valine ⇌ L-Glutamate + 3-Methyl-2-oxobutanoate in the cytosol. L-Valine:2-oxoglutarate aminotransferase (EC 2.6.1.42, 2.6.1.6), no gene assigned.
- 2-Oxoglutarate + L-Isoleucine ⇌ L-Glutamate + 3MOP in the cytosol. L-Isoleucine:2-oxoglutarate aminotransferase (EC 2.6.1.42), no gene assigned.
- ATP + Propionyl-CoA + H2CO3 → ADP + Phosphate + H+ + D-methylmalonyl-CoA in the cytosol. Propanoyl-CoA:carbon-dioxide ligase (ADP-forming) (EC 6.4.1.3), no gene assigned.
- Dihydrolipoamide + Isobutyryl-CoA ⇌ CoA + S-(2-Methylpropionyl)-dihydrolipoamide in the cytosol. 2-methylpropanoyl-CoA:enzyme N6-(dihydrolipoyl)lysine (EC 2.3.1.168), no gene assigned.
- Dihydrolipoamide + 2-Methylbutyryl-CoA ⇌ CoA + S-(2-Methylbutanoyl)-dihydrolipoamide-E in the cytosol. (S)-2-methylbutanoyl-CoA:enzyme N6-(dihydrolipoyl)lysine (EC 2.3.1.168), no gene assigned.
- Dihydrolipoamide + Isovaleryl-CoA ⇌ CoA + S-(3-Methylbutanoyl)-dihydrolipoamide-E in the cytosol. 3-methylbutanoyl-CoA:enzyme N6-(dihydrolipoyl)lysine (EC 2.3.1.168), no gene assigned.